One subsystem of bin_001 (David-Lee86/min-com-choc), a genome-scale metabolic model of an organism or community that the file does not name: 4 reactions and 1 gene.

- dGTP + 2 hydroxyl radical → 8-oxo-dGTP + H2O in the cytosol. RXN-11410, no gene assigned.
- 8-oxo-dGTP + H2O → H+ + 8-oxo-dGMP + diphosphate in the cytosol. 8-oxo-dGTP diphosphohydrolase, encoded by bin_001_contig9_254287_254994_-.
- GTP + 2 hydroxyl radical → 8-oxo-GTP + H2O in the cytosol. RXN-11409, no gene assigned.
- 8-oxo-GTP + H2O → H+ + 8-oxo-GMP + diphosphate in the cytosol. RXN-11397, no gene assigned.

Subsystem: 8-oxo-(d)GTP detoxification I